One subsystem of AGORA2 Bacillus cereus FRI 35, a genome-scale metabolic model of Bacillus cereus FRI 35, version 2.01: 16 reactions and 31 genes.

reaction | equation | compartment | EC | gene rule | PMID
Allulose 6-phosphate epimerase | Allulose 6-phosphate <=> D-Fructose 6-phosphate | cytosol | 5.1.3, 5.1.3.- | BCK_RS09585 | -
ADP:D-fructose-6-phosphate 1-phosphotransferase | ADP + D-Fructose 6-phosphate <=> AMP + D-Fructose 1,6-bisphosphate + H+ | cytosol | - | BCK_RS04925 or WP_001132856.1 | -
ITP:D-fructose-6-phosphate 1-phosphotransferase | D-Fructose 6-phosphate + ITP(3-) <=> D-Fructose 1,6-bisphosphate + H+ + IDP(3-) | cytosol | - | BCK_RS08285 or BCK_RS08280 or WP_000148224.1 | -
Mannose-6-Phosphate Isomerase | D-Mannose 6-phosphate <=> D-Fructose 6-phosphate | cytosol | 5.3.1.8 | BCK_RS20625 | -
UTP:D-Fructose-6-Phosphate 1-Phosphotransferase | D-Fructose 6-phosphate + UTP => D-Fructose 1,6-bisphosphate + H+ + UDP | cytosol | - | BCK_RS08280 or WP_000148224.1 or BCK_RS08285 | -
ATP:erythritol 4-phosphotransferase | ATP + Erythritol <=> ADP + D-Erythritol 4-phosphate | cytosol | - | WP_000759988.1 or BCK_RS03135 | -
D-Fructose 1-Phosphate D-Glyceraldehyde-3-Phosphate-Lyase | D-Fructose 1-phosphate <=> Dihydroxyacetone phosphate + D-Glyceraldehyde | cytosol | 4.1.2.13 | BCK_RS09210 or BCK_RS26055 | -
Triokinase | ATP + D-Glyceraldehyde => ADP + Glyceraldehyde 3-phosphate + H+ | cytosol | 2.7.1.28 | BCK_RS06610 or BCK_RS22085 or WP_000869572.1 or BCK_RS07445 or BCK_RS06390 or BCK_RS01540 or BCK_RS24020 | -
Fructose-2, 6-Bisphosphate 2-Phosphatase | beta-D-fructofuranose 2,6-bisphosphate(4-) + H2O => D-Fructose 6-phosphate + phosphate | cytosol | 3.1.3.46 | BCK_RS15350 or BCK_RS19955 | -
Fucokinase | ATP + L-fucose => ADP + L-Fucose 1-phosphate + H+ | cytosol | 2.7.1.52 | BCK_RS17335 or BCK_RS26050 or WP_000640847.1 or WP_000562120.1 | -
mannose-1-phosphate guanylyltransferase | GTP + H+ + D-Mannose 1-phosphate => GDP-alpha-D-mannose(2-) + Diphosphate | cytosol | 2.7.7.13 | BCK_RS14480 or BCK_RS14480 | -
Phosphomannomutase | D-Mannose 1-phosphate <=> D-Mannose 6-phosphate | cytosol | 5.4.2.8 | BCK_RS14480 | -
salicylaldehyde:NAD+ oxidoreductase | H2O + NAD+ + Salicylaldehyde <=> 2 H+ + NADH + Salicylic acid, o-Hydroxybenzoic acid | cytosol | - | WP_000414848.1 or BCK_RS23375 or WP_000591701.1 or BCK_RS16915 | -
xylose isomerase | D-glucose <=> D-Fructose | cytosol | 5.3.1.5 | WP_000103652.1 or BCK_RS11275 | -
Hexokinase (D-Fructose:ATP) | ATP + D-Fructose => ADP + D-Fructose 6-phosphate + H+ | cytosol | 2.7.1.1, 2.7.1.4 | - | -
UTP:D-Tagatose 6-phosphate 1-phosphotransferase | D-Tagatose 6-phosphate + UTP <=> H+ + D-Tagatose 1,6-biphosphate + UDP | cytosol | - | WP_000148224.1 or BCK_RS08280 or BCK_RS08285 | -

Subsystem: Fructose and mannose metabolism